One subsystem of AOryzifermentans (Anna-cell/mimeco), a genome-scale metabolic model of an organism or community that the file does not name: 8 reactions and 1 gene.

1. chitobiose N-acetylglucosaminohydrolase, EC 3.2.1.52, 3.2.1.29, 3.2.1.30
   H2O + Chitobiose → 2 N-Acetyl-D-glucosamine  (cytosol)
   Genes: WP_089178587.1
   KEGG R00022, R06141; MetaNetX MNXR95628

2. beta-D-Galactosyl-1,4-beta-D-glucosylceramide N-acetylhexosaminohydrolase, EC 3.2.1.52, 3.2.1.29, 3.2.1.30
   H2O + GA2 → N-Acetyl-D-chondrosamine + LacCer  (cytosol)
   Genes: WP_089178587.1
   KEGG R03492, R06001; MetaNetX MNXR108207

3. Trihexosylceramide N-acetylhexosaminohydrolase, EC 3.2.1.52, 3.2.1.29, 3.2.1.30
   H2O + Globoside → N-Acetyl-D-chondrosamine + Trihexosylceramide  (cytosol)
   Genes: WP_089178587.1
   KEGG R04184, R05963; MetaNetX MNXR108717

4. N-Acetyl-D-galactosaminyl-(N-acetylneuraminyl)-D-galactosyl-D- glucosylceramide N-acetylhexosaminohydrolase, EC 3.2.1.52, 3.2.1.29, 3.2.1.30
   H2O + GM2 → N-Acetyl-D-chondrosamine + GM3  (cytosol)
   Genes: WP_089178587.1
   KEGG R04586, R06004; MetaNetX MNXR108983

5. chitobiose N-acetylglucosaminohydrolase, EC 3.2.1.52, 3.2.1.29, 3.2.1.30
   H2O + Chitobiose → 2 N-Acetyl-beta-D-glucosamine  (cytosol)
   Genes: WP_089178587.1

6. beta-D-Galactosyl-1,4-beta-D-glucosylceramide N-acetylhexosaminohydrolase, EC 3.2.1.52, 3.2.1.29, 3.2.1.30
   H2O + GA2 → LacCer + N-Acetyl-beta-D-galactosamine  (cytosol)
   Genes: WP_089178587.1

7. Trihexosylceramide N-acetylhexosaminohydrolase, EC 3.2.1.52, 3.2.1.29, 3.2.1.30
   H2O + Globoside → Trihexosylceramide + N-Acetyl-beta-D-galactosamine  (cytosol)
   Genes: WP_089178587.1

8. N-Acetyl-D-galactosaminyl-(N-acetylneuraminyl)-D-galactosyl-D- glucosylceramide N-acetylhexosaminohydrolase, EC 3.2.1.52, 3.2.1.29, 3.2.1.30
   H2O + GM2 → GM3 + N-Acetyl-beta-D-galactosamine  (cytosol)
   Genes: WP_089178587.1

Subsystem: chitin degradation III (Serratia)